Pentose and glucuronate interconversions in Ligilactobacillus salivarius
Subsystem of Lactobacillus salivarius strain BCRC 12574 (Tjmoutinho/Lactobacillus), a genome-scale metabolic model of Ligilactobacillus salivarius. It holds 8 reactions and 11 genes.
The model file names no subsystems; reactions are grouped by the subsystem or pathway that their identifiers have in BiGG, VMH, KEGG or MetaCyc, so a group may be only a fragment of its pathway.

1. L-ribulose-5-phosphate 4-epimerase, EC 5.1.3.4
   L-ribulose-5-phosphate <=> D-Xylulose5-phosphate  (cytosol)
   Genes: 1624__SBML_DOTpSBML_DOT__peg_._1774

2. D-xylose aldose-ketose-isomerase, EC 5.3.1.5
   Xylose <=> D-Lyxulose  (cytosol)
   Genes: 1624__SBML_DOTpSBML_DOT__peg_._288

3. UTP:alpha-D-glucose-1-phosphate uridylyltransferase, EC 2.7.7.9
   UTP + Glucose-1-phosphate <=> PPi + UDP-glucose  (cytosol)
   Genes: 1624__SBML_DOTpSBML_DOT__peg_._1168

4. 2-Dehydro-3-deoxy-D-gluconate:NAD+ 5-oxidoreductase, EC 1.1.1.125, 1.1.1.127
   NAD + 2-keto-3-deoxygluconate <=> NADH + H+ + 2,5-Diketo-3-deoxy-D-gluconate  (cytosol)
   Genes: 1624__SBML_DOTpSBML_DOT__peg_._1994 or 1624__SBML_DOTpSBML_DOT__peg_._1994

5. L-ribulose-5-phosphate 3-epimerase, EC 5.-.-.-, 5.1.3.1, 5.1.3.22
   L-ribulose-5-phosphate <=> L-Xylulose 5-phosphate  (cytosol)
   Genes: 1624__SBML_DOTpSBML_DOT__peg_._1155 or 1624__SBML_DOTpSBML_DOT__peg_._941

6. L-Arabitol:NADP+ 1-oxidoreductase, EC 1.1.1.21
   NADP + L-Lyxitol <=> NADPH + H+ + L-Arabinose  (cytosol)
   Genes: 1624__SBML_DOTpSBML_DOT__peg_._1660 or 1624__SBML_DOTpSBML_DOT__peg_._1805 or 1624__SBML_DOTpSBML_DOT__peg_._758

7. L-Arabinose aldose-ketose-isomerase, EC 5.3.1.4
   L-Arabinose <=> L-Ribulose  (cytosol)
   Genes: 1624__SBML_DOTpSBML_DOT__peg_._829

8. L-xylulose 1-phosphate glycolaldehyde-lyase (glycerone-phosphate-forming), EC 4.1.2.19
   L-Xylulose 1-phosphate <=> Glycerone-phosphate + Glycolaldehyde  (cytosol)
   Genes: 1624__SBML_DOTpSBML_DOT__peg_._935